Glycolysis / Gluconeogenesis in Clostridium fessum
Subsystem of 2126740.109 (emmamglass/ProbioticsAndWomensHealth), a genome-scale metabolic model of Clostridium fessum. It holds 23 reactions and 32 genes.
The model file names no subsystems; reactions are grouped by the subsystem or pathway that their identifiers have in BiGG, VMH, KEGG or MetaCyc, so a group may be only a fragment of its pathway.
Gene identifiers with a prefix, such as jas:FJQ89_01375, appear to be sequence matches in KEGG and can belong to other species.

1. ATP:alpha-D-glucose 6-phosphotransferase, EC 2.7.1.1, 2.7.1.2
   ALPHA-D-GLUCOSE + ATP <=> ADP + H+ + 6-O-phosphonato-alpha-D-glucopyranose  (cytosol)
   Genes: jas:FJQ89_01375 or cso:CLS_00300 or pbj:VN24_22950

2. RXN-6182, EC 5.3.1.9
   6-O-phosphonato-alpha-D-glucopyranose <=> 6-O-phosphonato-beta-D-fructofuranose  (cytosol)
   Genes: bprs:CK3_08330

3. 6-phosphofructokinase, EC 2.7.1.11
   ATP + 6-O-phosphonato-beta-D-fructofuranose <=> 1,6-di-O-phosphonato-beta-D-fructofuranose + ADP + H+  (cytosol)
   Genes: bprs:CK3_04470 or csh:Closa_0173 or cso:CLS_19910

4. D-fructose 1,6-diphosphatase, EC 3.1.3.11
   H2O + 1,6-di-O-phosphonato-beta-D-fructofuranose <=> Phosphate + 6-O-phosphonato-beta-D-fructofuranose  (cytosol)
   Genes: csci:HDCHBGLK_00035 or csh:Closa_0685

5. 1,6-Diphosphofructose aldolase, EC 4.1.2.13
   1,6-di-O-phosphonato-beta-D-fructofuranose <=> Glycerone-phosphate + Glyceraldehyde3-phosphate  (cytosol)
   Genes: bprs:CK3_00680

6. Triosephosphate Isomerase, EC 5.3.1.1
   Glyceraldehyde3-phosphate <=> Glycerone-phosphate  (cytosol)
   Genes: bprs:CK3_33080

7. 3-phosphoglyceraldehyde dehydrogenase, EC 1.2.1.12, 1.2.1.59
   NAD + Glyceraldehyde3-phosphate + Phosphate <=> NADH + 1,3-Bisphospho-D-glycerate + H+  (cytosol)
   Genes: cso:CLS_28890

8. 3-PGK, EC 2.7.2.3
   3-Phosphoglycerate + ATP <=> ADP + 1,3-Bisphospho-D-glycerate  (cytosol)
   Genes: dsd:GD606_04755 or cso:CLS_28910

9. Phosphoglucomutase, EC 5.4.2.2, 5.4.2.5
   Glucose-1-phosphate <=> D-glucose-6-phosphate  (cytosol)
   Genes: cso:CLS_36150 or salx:SALLE_v1c03860

10. Glucose-6-Phosphate Isomerase, EC 5.1.3.15, 5.3.1.9
   D-glucose-6-phosphate <=> beta-D-Glucose 6-phosphate  (cytosol)
   Genes: bprs:CK3_08330

11. Glucose-6-Phosphate Isomerase, EC 5.3.1.9
   beta-D-Glucose 6-phosphate <=> D-fructose-6-phosphate  (cytosol)
   Genes: bprs:CK3_08330

12. Glucokinase, EC 2.7.1.1, 2.7.1.2
   beta-D-Glucose + ATP <=> ADP + H+ + beta-D-Glucose 6-phosphate  (cytosol)
   Genes: jas:FJQ89_01375 or cso:CLS_00300 or pbj:VN24_22950

13. ALCOHOL-DEHYDROG-RXN, EC 1.1.1.1, 1.1.1.71
   Ethanol + NAD <=> Acetaldehyde + NADH + H+  (cytosol)
   Genes: gao:A2G06_10135 or bfr:BF1290

14. (S)-Lactate:NAD+ oxidoreductase, EC 1.1.1.27
   NAD + L-Lactate <=> NADH + Pyruvate + H+  (cytosol)
   Genes: bprs:CK3_22510 or eel:EUBELI_20026

15. pyruvate dehydrogenase E1 component alpha subunit, EC 1.2.4.1, 2.2.1.6, 4.1.1.1
   Pyruvate + TPP + H+ => CO2 + 2-Hydroxyethyl-ThPP  (cytosol)
   Genes: cso:CLS_19560 or cso:CLS_14090 or cso:CLS_02720

16. ATP:pyruvate 2-O-phosphotransferase, EC 2.7.1.40
   ADP + Phosphoenolpyruvate + H+ <=> ATP + Pyruvate  (cytosol)
   Genes: cso:CLS_04310

17. pyruvate synthase, EC 1.2.7.-, 1.2.7.1
   CoA + Pyruvate + 2 Oxidizedferredoxin <=> CO2 + Acetyl-CoA + H+ + 2 Reducedferredoxin  (cytosol)
   Genes: cso:CLS_24140

18. ATP:oxaloacetate carboxy-lyase (transphosphorylating), EC 4.1.1.49
   ATP + Oxaloacetate <=> ADP + CO2 + Phosphoenolpyruvate  (cytosol)
   Genes: bprs:CK3_34370

19. 14-3-2-protein, EC 4.2.1.11
   2-Phospho-D-glycerate <=> H2O + Phosphoenolpyruvate  (cytosol)
   Genes: ehl:EHLA_1257

20. 2-Phospho-D-glycerate 2,3-phosphomutase, EC 5.4.2.1, 5.4.2.11, 5.4.2.12
   3-Phosphoglycerate <=> 2-Phospho-D-glycerate  (cytosol)
   Genes: lacy:A4V08_29125 or drg:H9K76_20155

21. Acetyl-Coa Synthetase, EC 6.2.1.1
   ATP + CoA + Acetate => PPi + AMP + Acetyl-CoA + H+  (cytosol)
   Genes: msv:Mesil_1587

22. Aldose 1-epimerase, EC 5.1.3.3
   D-Glucose <=> beta-D-Glucose  (cytosol)
   Genes: cso:CLS_27940

23. Enzyme N6-(Dihydrolipoyl)Lysine:Nad+ Oxidoreductase; Dihydrolipoyl Dehydrogenase, EC 1.8.1.4
   Dihydrolipoamide-E + NAD <=> Enzyme N6-(lipoyl)lysine + NADH + H+  (cytosol)
   Genes: csh:Closa_2861